Organism: Bos taurus
Category: Metabolic

Steps:
1. NADH + Dihydroxyacetone phosphate + Hydrogen Ion => NAD + Glycerol 3-phosphate; catalysed by Glycerol-3-phosphate dehydrogenase [NAD(+)], cytoplasmic (GPD1)
2. Gondoyl-CoA + Glycerol 3-phosphate => Coenzyme A + LPA(20:1(11Z)/0:0); catalysed by Dihydroxyacetone phosphate acyltransferase (GNPAT)
3. Transport: LPA(20:1(11Z)/0:0) [Mitochondrial Outer Membrane] => LPA(20:1(11Z)/0:0) [Endoplasmic Reticulum Membrane]
4. LPA(20:1(11Z)/0:0) + Eicosatetraenoyl-CoA => Coenzyme A + PA(20:1(11Z)/20:4(8Z,11Z,14Z,17Z)); catalysed by 1-acyl-sn-glycerol-3-phosphate acyltransferase alpha (AGPAT1)
5. Water + PA(20:1(11Z)/20:4(8Z,11Z,14Z,17Z)) => DG(20:1(11Z)/20:4(8Z,11Z,14Z,17Z)/0:0) + Phosphate; catalysed by Lipin 1 (LPIN1)
6. DG(20:1(11Z)/20:4(8Z,11Z,14Z,17Z)/0:0) + Eicosapentaenoyl-CoA => Coenzyme A + TG(20:1(11Z)/20:4(8Z,11Z,14Z,17Z)/20:5(5Z,8Z,11Z,14Z,17Z)); catalysed by Diacylglycerol O-acyltransferase 1 (DGAT1)

Linked pathways:
Glycolysis via Dihydroxyacetone phosphate

Proteins:
Glycerol-3-phosphate dehydrogenase [NAD(+)], cytoplasmic (GPD1, Q5EA88); Dihydroxyacetone phosphate acyltransferase (GNPAT, A4IF87); Lipin 1 (LPIN1, E1BPE8); Diacylglycerol O-acyltransferase 1 (DGAT1, Q8MK44); 1-acyl-sn-glycerol-3-phosphate acyltransferase alpha (AGPAT1, Q95JH2)

Metabolites:
Coenzyme A; DG(20:1(11Z)/20:4(8Z,11Z,14Z,17Z)/0:0); Dihydroxyacetone phosphate; Eicosapentaenoyl-CoA; Eicosatetraenoyl-CoA; Glycerol 3-phosphate; Gondoyl-CoA; Hydrogen Ion; LPA(20:1(11Z)/0:0); NAD; NADH; PA(20:1(11Z)/20:4(8Z,11Z,14Z,17Z)); Phosphate; TG(20:1(11Z)/20:4(8Z,11Z,14Z,17Z)/20:5(5Z,8Z,11Z,14Z,17Z)); Water

Description:
A triglyceride (TG, triacylglycerol, TAG, or triacylglyceride) is an ester derived from glycerol and three fatty acids. Triglycerides are the main constituents of body fat in humans and other animals, as well as vegetable fat. They are also present in the blood to enable the bidirectional transference of adipose fat and blood glucose from the liver, and are a major component of human skin oils (Wikipedia). De novo biosynthesis of triglycerides is also known as the phosphatidic acid pathway, and it is mainly associated with the liver and adipose tissue. All membrane-localized enzymes are coloured dark green in the image. First, dihydroxyacetone phosphate (or glycerone phosphate) from glycolysis is used by the cytosolic enzyme glycerol-3-phosphate dehydrogenase [NAD(+)] to synthesize sn-glycerol 3-phosphate. Second, the mitochondrial outer membrane enzyme glycerol-3-phosphate acyltransferase esterifies an acyl-group to the sn-1 position of sn-glycerol 3-phosphate to form 1-acyl-sn-glycerol 3-phosphate (lysophosphatidic acid or LPA). The next three steps are localized to the endoplasmic reticulum membrane. The enzyme 1-acyl-sn-glycerol-3-phosphate acyltransferase converts LPA into phosphatidic acid (1,2-diacyl-sn-glycerol 3-phosphate) by esterifying an acyl-group to the sn-2 position of the glycerol backbone. Next, magnesium-dependent phosphatidate phosphatase catalyzes the conversion of phosphatidic acid into diacylglycerol. Last, the enzyme diacylglycerol O-acyltransferase synthesizes triacylglycerol from diacylglycerol and a fatty acyl-CoA.

Pathway: De Novo Triacylglycerol Biosynthesis TG(20:1(11Z)/20:4(8Z,11Z,14Z,17Z)/20:5(5Z,8Z,11Z,14Z,17Z)) (SMP0076406, PW077422)